One subsystem of AGORA2 Enterococcus faecalis TX1341, a genome-scale metabolic model of Enterococcus faecalis TX1341, version 2.01: 9 reactions and 15 genes.

1. 2-Hydroxybutyrate:NAD+ Oxidoreductase, EC 1.1.1.27
   2-Hydroxybutyrate + NAD+ <=> 2-Oxobutanoate + H+ + NADH  (cytosol)
   Genes: WP_002356251.1 or HMPREF9517_RS09705 or HMPREF9517_RS15920 or WP_002358635.1

2. 2-Oxobutanoate formate lyase, EC 2.3.1.54
   2-Oxobutanoate + CoA => Formate + Propanoyl-CoA  (cytosol)
   Genes: HMPREF9517_RS05645

3. Phosphate acetyltransferase, EC 2.3.1.8
   phosphate + Propanoyl-CoA => CoA + Propanoyl phosphate  (cytosol)
   Genes: HMPREF9517_RS10360 or WP_002355836.1

4. Propionate kinase, EC 2.7.2.1
   ADP + Propanoyl phosphate <=> ATP + Propionate  (cytosol)
   Genes: HMPREF9517_RS12850 or WP_002357064.1

5. S 2 Methyl 3 oxopropanoyl CoA pyruvate carboxyltransferase
   (S)-methylmalonyl-CoA(5-) + Pyruvate <=> Oxaloacetate + Propanoyl-CoA  (cytosol)
   Genes: HMPREF9517_RS05145 or WP_002357411.1

6. Malonyl CoA pyruvate carboxytransferase
   Malonyl-CoA + Pyruvate <=> Acetyl-CoA + Oxaloacetate  (cytosol)
   Genes: WP_002357411.1 or HMPREF9517_RS05145

7. Acetoacetyl Coenzyme A:Acetate Coa-Transferase, EC 6.2.1.16
   Acetoacetate + ATP + CoA => Acetoacetyl-CoA + AMP + Diphosphate  (cytosol)
   Genes: unknown gene and HMPREF9517_RS11545

8. ATP:branched-chain-fatty-acid 1-phosphotransferase
   ATP + H+ + Isobutyrate, 2-Methylpropanoate <=> 2-Methylpropanoyl phosphate + ADP  (cytosol)
   Genes: WP_025188329.1

9. 3-Oxopropanoate:NADP+ oxidoreductase (decarboxylating, CoA-acetylating)
   CoA + 3-oxopropanoate + NADP+ <=> H+ + Malonyl-CoA + NADPH  (cytosol)
   Genes: HMPREF9517_RS17325 or WP_002360553.1

Subsystem: Propanoate metabolism